Lactobacillus_SEED_model (itsamit/BovineGut): Fatty acid biosynthesis
Organism: an organism or community that the file does not name
38 reactions and 5 genes.
The model file names no subsystems; reactions are grouped by the subsystem or pathway that their identifiers have in BiGG, VMH, KEGG or MetaCyc, so a group may be only a fragment of its pathway.

reaction | equation | compartment | EC | gene rule | PMID
rxn00533_c0: Acetyl-CoA:carbon-dioxide ligase (ADP-forming) | ATP + Acetyl-CoA + H2CO3 <-> ADP + Phosphate + H+ + Malonyl-CoA | cytosol_0 | 6.4.1.2 | - | -
rxn05465_c0: Malonyl CoA acyl carrier protein S malonyltransferase | H+ + Malonyl-CoA + ACP <-> CoA + Malonyl-acyl-carrierprotein- | cytosol_0 | 2.3.1.39, 2.3.1.85, 2.3.1.86 | fig|6666666.1104740.peg.1461 | -
rxn05346_c0: butyryl acyl carrier protein malonyl acyl carrier protein C acyltransferase decarboxylating | Butyryl-ACP + Malonyl-acyl-carrierprotein- -> CO2 + 3-Oxohexanoyl-[acp] + ACP | cytosol_0 | 2.3.1.179, 2.3.1.180, 2.3.1.41 | (fig|6666666.1104740.peg.1463 or fig|6666666.1104740.peg.491) and (fig|6666666.1104740.peg.1459) | -
rxn05337_c0: (3R)-3-Hydroxyhexanoyl-[acyl-carrier-protein]:NADP+ oxidoreductase | D-3-Hydroxyhexanoyl-[acp] + NADP <-> NADPH + 3-Oxohexanoyl-[acp] | cytosol_0 | 1.1.1.100, 2.3.1.85, 2.3.1.86 | - | -
rxn05458_c0: Acyl carrier protein acetyltransferase | CoA + H+ + hexadecanoyl-acp <-> Palmitoyl-CoA + ACP | cytosol_0 | - | fig|6666666.1104740.peg.1461 | -
rxn05349_c0: acetyl-CoA:[acyl-carrier-protein] S-acetyltransferase | Acetyl-CoA + ACP <-> CoA + Acetyl-ACP | cytosol_0 | 2.3.1.179, 2.3.1.180, 2.3.1.38 | (fig|6666666.1104740.peg.1459) and (fig|6666666.1104740.peg.491 or fig|6666666.1104740.peg.1463) | -
rxn05347_c0: Acyl acyl carrier protein malonyl acyl carrier protein C acyltransferase decarboxylating | Malonyl-acyl-carrierprotein- + Acetyl-ACP -> CO2 + Acetoacetyl-ACP + ACP | cytosol_0 | 2.3.1.179, 2.3.1.180, 2.3.1.41 | (fig|6666666.1104740.peg.1463 or fig|6666666.1104740.peg.491) and (fig|6666666.1104740.peg.1459) | -
rxn05339_c0: (3R)-3-Hydroxybutanoyl-[acyl-carrier protein]:NADP+ oxidoreductase | (R)-3-Hydroxybutanoyl-[acyl-carrier protein] + NADP <-> NADPH + Acetoacetyl-ACP | cytosol_0 | 1.1.1.100, 2.3.1.85, 2.3.1.86 | - | -
rxn11700_c0: rxn11700 | H2O + Stearoyl-[acyl-carrier protein] <-> H+ + ocdca + ACP | cytosol_0 | 3.1.2.14 | - | -
rxn05350_c0: hexanoyl acyl carrier protein malonyl acyl carrier protein C acyltransferase decarboxylating | H+ + Hexanoyl-ACP + Malonyl-acyl-carrierprotein- -> CO2 + 3-oxooctanoyl-acp + ACP | cytosol_0 | 2.3.1.179, 2.3.1.180, 2.3.1.41 | (fig|6666666.1104740.peg.1459) and (fig|6666666.1104740.peg.1463 or fig|6666666.1104740.peg.491) | -
rxn05341_c0: (3R)-3-Hydroxyoctanoyl-[acyl-carrier-protein]:NADP+ oxidoreductase | (R)-3-Hydroxyoctanoyl-[acyl-carrier protein] + NADP <-> NADPH + H+ + 3-oxooctanoyl-acp | cytosol_0 | 1.1.1.100, 2.3.1.85, 2.3.1.86 | - | -
rxn05348_c0: Decanoyl acyl carrier protein malonyl acyl carrier protein C acyltransferase decarboxylating | Decanoyl-ACP + Malonyl-acyl-carrierprotein- -> CO2 + 3-oxododecanoyl-acp + ACP | cytosol_0 | 2.3.1.179, 2.3.1.180, 2.3.1.41 | (fig|6666666.1104740.peg.1459) and (fig|6666666.1104740.peg.1463 or fig|6666666.1104740.peg.491) | -
rxn05340_c0: (3R)-3-Hydroxydodecanoyl-[acyl-carrier-protein]:NADP+ oxidoreductase | D-3-Hydroxydodecanoyl-[acp] + NADP <-> NADPH + 3-oxododecanoyl-acp | cytosol_0 | 1.1.1.100, 2.3.1.85, 2.3.1.86 | - | -
rxn05345_c0: dodecanoyl acyl carrier protein malonyl acyl carrier protein C acyltransferase decarboxylating | Dodecanoyl-ACP + Malonyl-acyl-carrierprotein- -> CO2 + 3-oxotetradecanoyl-acp + ACP | cytosol_0 | 2.3.1.179, 2.3.1.180, 2.3.1.41 | (fig|6666666.1104740.peg.491 or fig|6666666.1104740.peg.1463) and (fig|6666666.1104740.peg.1459) | -
rxn05342_c0: (3R)-3-Hydroxytetradecanoyl-[acyl-carrier-protein]:NADP+ oxidoreductase | HMA + NADP <-> NADPH + 3-oxotetradecanoyl-acp | cytosol_0 | 1.1.1.100, 2.3.1.85, 2.3.1.86 | - | -
rxn05344_c0: Tetradecanoyl acyl carrier protein malonyl acyl carrier protein C acyltransferase decarboxylating | Myristoyl-ACP + Malonyl-acyl-carrierprotein- -> CO2 + 3-oxohexadecanoyl-acp + ACP | cytosol_0 | 2.3.1.179, 2.3.1.180, 2.3.1.41 | (fig|6666666.1104740.peg.1459) and (fig|6666666.1104740.peg.1463 or fig|6666666.1104740.peg.491) | -
rxn05336_c0: (3R)-3-Hydroxypalmitoyl-[acyl-carrier-protein]:NADP+ oxidoreductase | R-3-hydroxypalmitoyl-acyl-carrierprotein- + NADP + 2 H+ <-> NADPH + 3-oxohexadecanoyl-acp | cytosol_0 | 1.1.1.100, 2.3.1.85, 2.3.1.86 | - | -
rxn05343_c0: Octanoyl acyl carrier protein malonyl acyl carrier protein C acyltransferase decarboxylating | Octanoyl-ACP + Malonyl-acyl-carrierprotein- -> CO2 + 3-oxodecanoyl-acp + ACP | cytosol_0 | 2.3.1.179, 2.3.1.180, 2.3.1.41 | (fig|6666666.1104740.peg.491 or fig|6666666.1104740.peg.1463) and (fig|6666666.1104740.peg.1459) | -
rxn05338_c0: (3R)-3-Hydroxydecanoyl-[acyl-carrier-protein]:NADP+ oxidoreductase | NADPH + H+ + 3-oxodecanoyl-acp -> (R)-3-Hydroxydecanoyl-[acyl-carrier protein] + NADP | cytosol_0 | 1.1.1.100, 2.3.1.85, 2.3.1.86 | - | -
rxn05333_c0: (3R)-3-Hydroxybutanoyl-[acyl-carrier-protein] hydro-lyase | (R)-3-Hydroxydecanoyl-[acyl-carrier protein] <-> H2O + H+ + (2E)-Decenoyl-[acp] | cytosol_0 | 2.3.1.85, 2.3.1.86, 4.2.1.58 | - | -
rxn05327_c0: Decanoyl acyl carrier protein malonyl CoA C acyltransferasedecarboxylating oxoacyl and enoyl reducing | NADH + 2 H+ + (2E)-Decenoyl-[acp] -> NAD + Decanoyl-ACP | cytosol_0 | 1.3.1.9, 2.3.1.86 | fig|6666666.1104740.peg.1453 | -
rxn08766_c0: FabH | Acetyl-CoA + Malonyl-acyl-carrierprotein- -> CoA + CO2 + Acetoacetyl-ACP | cytosol_0 | 2.3.1.180 | - | -
rxn07576_c0: 3oxoacyl-acp synthase (c18:0) | H+ + hexadecanoyl-acp + Malonyl-acyl-carrierprotein- -> 3-Oxostearoyl-[acp] + CO2 + ACP | cytosol_0 | 2.3.1.-, 2.3.1.179, 2.3.1.41 | - | -
rxn07577_c0: 3oxoacyl-acp reductase (c18:0) | NADPH + H+ + 3-Oxostearoyl-[acp] <-> 3-Hydroxystearoyl-[acp] + NADP | cytosol_0 | 1.1.1.100 | - | -
rxn07578_c0: 3hydroxyacyl-acp dehydratase (c18:0) | 3-Hydroxystearoyl-[acp] <-> H2O + (2E)-Octadecenoyl-[acp] | cytosol_0 | 4.2.1.- | - | -
rxn07579_c0: rxn07579 | NADH + H+ + (2E)-Octadecenoyl-[acp] <-> NAD + Stearoyl-[acyl-carrier protein] | cytosol_0 | 1.3.1.-, 1.3.1.9 | fig|6666666.1104740.peg.1453 | -
rxn05329_c0: (3R)-3-Hydroxybutanoyl-[acyl-carrier-protein] hydro-lyase | (R)-3-Hydroxybutanoyl-[acyl-carrier protein] <-> H2O + But-2-enoyl-[acyl-carrier protein] | cytosol_0 | 4.2.1.58 | - | -
rxn05322_c0: Butyryl acyl carrier protein malonyl CoA C acyltransferasedecarboxylating oxoacyl and enoyl reducing | NADH + 2 H+ + But-2-enoyl-[acyl-carrier protein] -> NAD + Butyryl-ACP | cytosol_0 | 1.3.1.9, 2.3.1.86 | fig|6666666.1104740.peg.1453 | -
rxn05330_c0: (3R)-3-Hydroxybutanoyl-[acyl-carrier-protein] hydro-lyase | D-3-Hydroxyhexanoyl-[acp] <-> H2O + (2E)-Hexenoyl-[acp] | cytosol_0 | 2.3.1.85, 2.3.1.86, 4.2.1.58 | - | -
rxn05326_c0: Hexanoyl acyl carrier protein malonyl CoA C acyltransferasedecarboxylating oxoacyl and enoyl reducing | NADH + H+ + (2E)-Hexenoyl-[acp] -> NAD + Hexanoyl-ACP | cytosol_0 | 1.3.1.9, 2.3.1.86 | fig|6666666.1104740.peg.1453 | -
rxn05334_c0: (3R)-3-Hydroxybutanoyl-[acyl-carrier-protein] hydro-lyase | (R)-3-Hydroxyoctanoyl-[acyl-carrier protein] <-> H2O + (2E)-Octenoyl-[acp] | cytosol_0 | 2.3.1.85, 2.3.1.86, 4.2.1.58 | - | -
rxn05325_c0: Octanoyl acyl carrier protein malonyl CoA C acyltransferasedecarboxylating oxoacyl and enoyl reducing | NADH + H+ + (2E)-Octenoyl-[acp] -> NAD + Octanoyl-ACP | cytosol_0 | 1.3.1.9, 2.3.1.86 | fig|6666666.1104740.peg.1453 | -
rxn05331_c0: (3R)-3-Hydroxybutanoyl-[acyl-carrier-protein] hydro-lyase | D-3-Hydroxydodecanoyl-[acp] <-> H2O + (2E)-Dodecenoyl-[acp] | cytosol_0 | 2.3.1.85, 2.3.1.86, 4.2.1.58 | - | -
rxn05324_c0: Dodecanoyl acyl carrier protein malonyl CoA C acyltransferasedecarboxylating oxoacyl and enoyl reducing | NADH + 2 H+ + (2E)-Dodecenoyl-[acp] -> NAD + Dodecanoyl-ACP | cytosol_0 | 1.3.1.9, 2.3.1.86 | fig|6666666.1104740.peg.1453 | -
rxn05335_c0: (3R)-3-Hydroxypalmitoyl-[acyl-carrier-protein] hydro-lyase | HMA <-> H2O + (2E)-Tetradecenoyl-[acp] | cytosol_0 | 2.3.1.85, 2.3.1.86, 4.2.1.59 | - | -
rxn05323_c0: Tetradecanoyl acyl carrier protein malonyl CoA C acyltransferasedecarboxylating oxoacyl and enoyl reducing | NADH + 2 H+ + (2E)-Tetradecenoyl-[acp] -> NAD + Myristoyl-ACP | cytosol_0 | 1.3.1.9, 2.3.1.86 | fig|6666666.1104740.peg.1453 | -
rxn05332_c0: (3R)-3-Hydroxypalmitoyl-[acyl-carrier-protein] hydro-lyase | 2 H+ + R-3-hydroxypalmitoyl-acyl-carrierprotein- <-> H2O + (2E)-Hexadecenoyl-[acp] | cytosol_0 | 2.3.1.85, 2.3.1.86, 4.2.1.61 | - | -
rxn05328_c0: Hexadecanoyl acyl carrier protein malonyl CoA C acyltransferasedecarboxylating oxoacyl and enoyl reducing | NADH + H+ + (2E)-Hexadecenoyl-[acp] -> NAD + hexadecanoyl-acp | cytosol_0 | 1.3.1.9, 2.3.1.86 | fig|6666666.1104740.peg.1453 | -